One subsystem of Path2Models BMID000000140712, a genome-scale metabolic model of Neisseria meningitidis serogroup B (strain MC58): 2 reactions and 4 genes.
The model assigns no subsystems; reactions are grouped by the KEGG pathway of their KEGG reaction, so a group may be only a fragment of its pathway. Arrows are two-way because the pipeline did not curate directions.

reaction | equation | compartment | EC | gene rule | PMID
D-Ribulose-5-phosphate 3-epimerase | D-xylulose 5-phosphate(2-) <=> D-ribulose 5-phosphate(2-) | intracellular | 5.1.3.1 | NMB1244 or MetaCyc_GHGG_1281_MONOMER | -
UTP:alpha-D-glucose-1-phosphate uridylyltransferase | H(+) + diphosphate(3-) + UDP-D-glucose(2-) <=> H(+) + UTP (3-) + alpha-D-glucose 1-phosphate(2-) | intracellular | 2.7.7.9 | NMB0638 or MetaCyc_GHGG_664_MONOMER | -

Subsystem: Pentose and glucuronate interconversions